Organism: Rattus norvegicus
Category: Metabolic
Propagated by homology from PW020536

Summary
A triglyceride (TG, triacylglycerol, TAG, or triacylglyceride) is an ester derived from glycerol and three fatty acids. Triglycerides are the main constituents of body fat in humans and other animals, as well as vegetable fat. They are also present in the blood to enable the bidirectional transference of adipose fat and blood glucose from the liver, and are a major component of human skin oils. (Wikipedia) De novo biosynthesis of triglycerides is also known as the phosphatidic acid pathway, and it is mainly associated with the liver and adipose tissue. All membrane-localized enzymes are coloured dark green in the image. First, dihydroxyacetone phosphate (or glycerone phosphate) from glycolysis is used by the cytosolic enzyme glycerol-3-phosphate dehydrogenase [NAD(+)] to synthesize sn-glycerol 3-phosphate. Second, the mitochondrial outer membrane enzyme glycerol-3-phosphate acyltransferase esterifies an acyl-group to the sn-1 position of sn-glycerol 3-phosphate to form 1-acyl-sn-glycerol 3-phosphate (lysophosphatidic acid or LPA). The next three steps are localized to the endoplasmic reticulum membrane. The enzyme 1-acyl-sn-glycerol-3-phosphate acyltransferase converts LPA into phosphatidic acid (1,2-diacyl-sn-glycerol 3-phosphate) by esterifying an acyl-group to the sn-2 position of the glycerol backbone. Next, magnesium-dependent phosphatidate phosphatase catalyzes the conversion of phosphatidic acid into diacylglycerol. Last, the enzyme diacylglycerol O-acyltransferase synthesizes triacylglycerol from diacylglycerol and a fatty acyl-CoA.

Proteins
Glycerol-3-phosphate dehydrogenase [NAD(+)], cytoplasmic (Gpd1, Q5I0F4)

Metabolites
Coenzyme A; DG(22:0/16:1(9Z)/0:0); Dihydroxyacetone phosphate; Docosanoyl-CoA; Glycerol 3-phosphate; Hydrogen Ion; LysoPA(22:0/0:0); Meadoyl-CoA; NAD; NADH; PA(22:0/16:1(9Z)); Palmitoleyl-CoA; Phosphate; TG(22:0/16:1(9Z)/20:3(5Z,8Z,11Z)); Water

Reactions among these elements
1. Dihydroxyacetone phosphate + NADH => Glycerol 3-phosphate + NAD; catalyst: Glycerol-3-phosphate dehydrogenase [NAD(+)], cytoplasmic
2. Docosanoyl-CoA + Glycerol 3-phosphate => Coenzyme A + LysoPA(22:0/0:0); catalyst: Glycerol-3-phosphate acyltransferase (Gpat2)
3. LysoPA(22:0/0:0) + Palmitoleyl-CoA => Coenzyme A + PA(22:0/16:1(9Z)); catalyst: 1-Acyl-sn-glycerol-3-phosphate acyltransferase
4. PA(22:0/16:1(9Z)) + Water => DG(22:0/16:1(9Z)/0:0) + Phosphate; catalyst: Phosphatidate phosphatase
5. DG(22:0/16:1(9Z)/0:0) + Meadoyl-CoA => TG(22:0/16:1(9Z)/20:3(5Z,8Z,11Z)) + Coenzyme A; catalyst: Diacylglycerol O-acyltransferase

Pathway: De Novo Triacylglycerol Biosynthesis TG(22:0/16:1(9Z)/20:3(5Z,8Z,11Z)) (PW171182)